One subsystem of AGORA2 Escherichia coli EC4422, a genome-scale metabolic model of Escherichia coli EC4422, version 2.01: 24 reactions and 36 genes.

1. aconitase (half-reaction A, Citrate hydro-lyase), EC 4.2.1.3
   Citrate ⇌ cis-Aconitate + H2O  (cytosol)
   Genes: ECEC4422_RS22880 or (ECEC4422_RS15100 and ECEC4422_RS15100)

2. aconitase (half-reaction B, Isocitrate hydro-lyase), EC 4.2.1.3
   cis-Aconitate + H2O ⇌ Isocitrate  (cytosol)
   Genes: ECEC4422_RS22880 or (ECEC4422_RS15100 and ECEC4422_RS15100)

3. isocitrate dehydrogenase NAD irreversible
   Isocitrate + NAD+ → 2-Oxoglutarate + CO2 + NADH  (cytosol)

4. 2-oxoglutarate dehydrogenase, EC 1.2.4.2
   2-Oxoglutarate + H+ + Thiamine diphosphate → 3-Carboxy-1-hydroxypropyl-ThPP + CO2  (cytosol)
   Genes: 1005528.3.327_13.peg or 1005528.3.983_11.peg or 1005528.3.984_12.peg

5. 3-Carboxy-1-hydroxypropyl-ThPP:lipoamide, EC 1.2.4.2
   3-Carboxy-1-hydroxypropyl-ThPP + lipoamide ⇌ S-Succinyldihydrolipoamide + Thiamine diphosphate  (cytosol)
   Genes: 1005528.3.327_13.peg or 1005528.3.983_11.peg or 1005528.3.984_12.peg

6. Isocitrate Dehydrogenase (NADP), EC 1.1.1.42
   Isocitrate + NADP+ → 2-Oxoglutarate + CO2 + NADPH  (cytosol)
   Genes: 1005528.3.1749_7.peg

7. Isocitrate lyase, EC 4.1.3.1
   Isocitrate → glyoxylate + Succinate  (cytosol)
   Genes: 1005528.3.4972_41.peg

8. succinate dehydrogenase
   FAD + Succinate → FADH2 + Fumarate  (cytosol)

9. fumarate reductase, EC 1.3.99.1
   Fumarate + Menaquinol 8 → Menaquinone 8 + Succinate  (cytosol)
   Genes: 1005528.3.5133_26.peg or 1005528.3.5134_24.peg

10. succinate dehydrogenase (irreversible) (menaquinone8)
   Menaquinone 8 + Succinate → Fumarate + Menaquinol 8  (cytosol)
   Genes: 1005528.3.978_29.peg or 1005528.3.979_33.peg

11. fumarate reductase, EC 1.3.99.1
   2-Demethylmenaquinol 8 + Fumarate → 2-Demethylmenaquinone 8 + Succinate  (cytosol)
   Genes: 1005528.3.5133_26.peg or 1005528.3.5134_24.peg

12. succinate dehydrogenase (irreversible), EC 1.3.5.2
   Ubiquinone-8 + Succinate → Fumarate + Ubiquinol-8  (cytosol)
   Genes: 1005528.3.978_29.peg or 1005528.3.979_33.peg

13. fumarate reductase, EC 1.3.99.1
   Fumarate + Ubiquinol-8 → Ubiquinone-8 + Succinate  (cytosol)

14. succinyl-CoA synthetase (ADP-forming), EC 6.2.1.5
   ATP + CoA + Succinate ⇌ ADP + phosphate + Succinyl-CoA  (cytosol)
   Genes: 1005528.3.985_21.peg or 1005528.3.986_20.peg

15. succinyl-CoA:enzyme N6-(dihydrolipoyl)lysine S-succinyltransferase, irreversible
   dihydrolipoamide + Succinyl-CoA → S-Succinyldihydrolipoamide + CoA  (cytosol)
   Genes: 1005528.3.327_13.peg or 1005528.3.983_11.peg or 1005528.3.984_12.peg

16. Fumarase, EC 4.2.1.2
   Fumarate + H2O ⇌ L-malate  (cytosol)
   Genes: 1005528.3.2298_36.peg or 1005528.3.2299_34.peg or 1005528.3.5100_35.peg or 1005528.3.5118_36.peg or 1005528.3.991_37.peg

17. (S)-Malate:FAD oxidoreductase, irreversible
   FAD + L-malate → FADH2 + Oxaloacetate  (cytosol)
   Genes: ECEC4422_RS10235 or WP_000758066.1

18. Malate Dehydrogenase, EC 1.1.1.299, 1.1.1.37
   L-malate + NAD+ ⇌ H+ + NADH + Oxaloacetate  (cytosol)
   Genes: 1005528.3.4118_38.peg

19. ITP oxaloacetate carboxy lyase adding ITP phosphoenolpyruvate forming, irreversible
   ITP(3-) + Oxaloacetate → CO2 + IDP(3-) + Phosphoenolpyruvate  (cytosol)
   Genes: ECEC4422_RS03305

20. Oxaloacetate synthase, reversible, EC 2.3.3.1, 2.3.3.3, 4.1.3.7
   Citrate + CoA + H+ ⇌ Acetyl-CoA + H2O + Oxaloacetate  (cytosol)
   Genes: 1005528.3.975.peg

21. phosphoenolpyruvate carboxykinase, EC 4.1.1.49
   ATP + Oxaloacetate → ADP + CO2 + Phosphoenolpyruvate  (cytosol)
   Genes: ECEC4422_RS04625

22. malic enzyme (NAD), EC 1.1.1.38
   L-malate + NAD+ → CO2 + NADH + Pyruvate  (cytosol)
   Genes: WP_000433455.1 or ECEC4422_RS14310

23. Citrate Lyase, EC 4.1.3.6
   Citrate → Acetate + Oxaloacetate  (cytosol)
   Genes: ECEC4422_RS20350 or ECEC4422_RS20355 or ECEC4422_RS20345

24. succinate dehyrdogenase, EC 1.3.99.1
   FADH2 + Ubiquinone-8 ⇌ FAD + Ubiquinol-8  (cytosol)
   Genes: ((ECEC4422_RS19885 or ECEC4422_RS00580) and (ECEC4422_RS00575 or WP_000775540.1 or ECEC4422_RS19890)) or ECEC4422_RS0125025 or ECEC4422_RS19895

Genes: 1005528.3.327_13.peg, 1005528.3.983_11.peg, 1005528.3.984_12.peg, ECEC4422_RS22880, ECEC4422_RS15100, ECEC4422_RS20350, ECEC4422_RS20355, ECEC4422_RS20345, 1005528.3.5133_26.peg, 1005528.3.5134_24.peg, 1005528.3.2298_36.peg, 1005528.3.2299_34.peg, 1005528.3.5100_35.peg, 1005528.3.5118_36.peg, 1005528.3.991_37.peg, 1005528.3.1749_7.peg, 1005528.3.4972_41.peg, ECEC4422_RS10235, WP_000758066.1, 1005528.3.4118_38.peg, WP_000433455.1, ECEC4422_RS14310, ECEC4422_RS03305, 1005528.3.975.peg, ECEC4422_RS04625, ECEC4422_RS19885, ECEC4422_RS00580, ECEC4422_RS00575, WP_000775540.1, ECEC4422_RS19890, ECEC4422_RS0125025, ECEC4422_RS19895, 1005528.3.978_29.peg, 1005528.3.979_33.peg, 1005528.3.985_21.peg, 1005528.3.986_20.peg

Subsystem: Citric acid cycle